A KEGG organism pathway
Organism: Delftia sp. UGAL515B_04 (Prokaryotes > Bacteria > Betaproteobacteria > Delftia)
Derived from the reference map by orthology, which does not show that the pathway is active here.
Only part of this genome's gene assignments is listed here.

Reactions:
  2-Oxo-3-hydroxy-4-phosphobutanoate <=> O-Phospho-4-hydroxy-L-threonine. O-Phospho-4-hydroxy-L-threonine + 2-Oxoglutarate <=> 2-Oxo-3-hydroxy-4-phosphobutanoate + L-Glutamate (R05085, EC 2.6.1.52). Catalysed by phosphoserine aminotransferase: serC (OK021_16145).
  Pyridoxine phosphate => Pyridoxal phosphate. Pyridoxine phosphate + Oxygen <=> Hydrogen peroxide + Pyridoxal phosphate (R00278, EC 1.4.3.5). Catalysed by pyridoxamine 5'-phosphate oxidase: pdxH (OK021_19595).
  Pyridoxine <=> Pyridoxal. Pyridoxine + Oxygen <=> Pyridoxal + Hydrogen peroxide (R01711, EC 1.4.3.5). Catalysed by pyridoxamine 5'-phosphate oxidase: pdxH.
  Pyridoxamine phosphate => Pyridoxal phosphate. Pyridoxamine phosphate + H2O + Oxygen <=> Pyridoxal phosphate + Ammonia + Hydrogen peroxide (R00277, EC 1.4.3.5). Catalysed by pyridoxamine 5'-phosphate oxidase: pdxH.
  Pyridoxamine <=> Pyridoxal. Pyridoxamine + H2O + Oxygen <=> Pyridoxal + Ammonia + Hydrogen peroxide (R01710, EC 1.4.3.5). Catalysed by pyridoxamine 5'-phosphate oxidase: pdxH.

Name of this pathway: Vitamin B6 metabolism - Delftia sp. UGAL515B_04
KEGG pathway delu00750
Class: Metabolism > Metabolism of cofactors and vitamins
